Lactobacillus casei LC2W (Tjmoutinho/Lactobacillus): Glutathione metabolism
Organism: Lacticaseibacillus casei LC2W
5 reactions and 6 genes.
The model file names no subsystems; reactions are grouped by the subsystem or pathway that their identifiers have in BiGG, VMH, KEGG or MetaCyc, so a group may be only a fragment of its pathway.

1. L-cysteinylglycine dipeptidase, EC 3.4.11.1, 3.4.11.2, 3.4.11.23
   H2O + Cys-Gly ⇌ Glycine + L-Cysteine  (cytosol)
   Genes: 999378_._3_._peg_._1218 or (999378_._3_._peg_._1786 or 999378_._3_._peg_._298)

2. L-Glutamate:L-cysteine gamma-ligase (ADP-forming), EC 6.3.2.2
   ATP + L-Glutamate + L-Cysteine → ADP + Phosphate + H+ + gamma-Glutamylcysteine  (cytosol)
   Genes: 999378_._3_._peg_._1327

3. glutathione gamma-glutamylaminopeptidase, EC 2.3.2.2, 3.4.19.13
   L-Glutamate + Cys-Gly → H2O + GSH  (cytosol)

4. Glutathione:hydrogen-peroxide oxidoreductase, EC 1.11.1.9
   H2O2 + 2 GSH → 2 H2O + Oxidized glutathione  (cytosol)
   Genes: 999378_._3_._peg_._970 or 999378_._3_._peg_._970

5. Thiosulfate:thiol sulfurtransferase, EC 2.8.1.3
   2 GSH + H2S2O3 ⇌ H+ + Sulfite + Oxidized glutathione + H2S  (cytosol)
   Genes: 999378_._3_._peg_._1432

Genes: 999378_._3_._peg_._1327, 999378_._3_._peg_._1218, 999378_._3_._peg_._1786, 999378_._3_._peg_._298, 999378_._3_._peg_._970, 999378_._3_._peg_._1432